Cardiolipin Biosynthesis CL(22:6(4Z,7Z,10Z,13Z,16Z,19Z)/22:6(4Z,7Z,10Z,13Z,16Z,19Z)/16:0/22:6(4Z,7Z,10Z,13Z,16Z,19Z)) (SMP0344808)

Organism: Mus musculus
Category: Metabolite Pathway / Metabolic

Description:
Cardiolipin (CL) is an important component of the inner mitochondrial membrane where it constitutes about 20% of the total lipid composition. It is essential for the optimal function of numerous enzymes that are involved in mitochondrial energy metabolism (Wikipedia). Cardiolipin biosynthesis occurs mainly in the mitochondria, but there also exists an alternative synthesis route for CDP-diacylglycerol that takes place in the endoplasmic reticulum. This second route may supplement this pathway. All membrane-localized enzymes are coloured dark green in the image. First, dihydroxyacetone phosphate (or glycerone phosphate) from glycolysis is used by the cytosolic enzyme glycerol-3-phosphate dehydrogenase [NAD(+)] to synthesize sn-glycerol 3-phosphate. Second, the mitochondrial outer membrane enzyme glycerol-3-phosphate acyltransferase esterifies an acyl-group to the sn-1 position of sn-glycerol 3-phosphate to form 1-acyl-sn-glycerol 3-phosphate (lysophosphatidic acid or LPA). Third, the enzyme 1-acyl-sn-glycerol-3-phosphate acyltransferase converts LPA into phosphatidic acid (PA or 1,2-diacyl-sn-glycerol 3-phosphate) by esterifying an acyl-group to the sn-2 position of the glycerol backbone. PA is then transferred to the inner mitochondrial membrane to continue cardiolipin synthesis. Fourth, magnesium-dependent phosphatidate cytidylyltransferase catalyzes the conversion of PA into CDP-diacylglycerol. Fifth, CDP-diacylglycerol--glycerol-3-phosphate 3-phosphatidyltransferase synthesizes phosphatidylglycerophosphate (PGP). Sixth, phosphatidylglycerophosphatase and protein-tyrosine phosphatase dephosphorylates PGP to form phosphatidylglycerol (PG). Last, cardiolipin synthase catalyzes the synthesis of cardiolipin by transferring a phosphatidyl group from a second CDP-diacylglycerol to PG. It requires a divalent metal cation cofactor.

References:
PMID 3027100, PMID 3755721, PMID 3015943, PMID 1721057, PMID 16682971, PMID 16141072